Fluorobenzoate degradation in Escherichia coli KTE120
Subsystem of AGORA2 Escherichia coli KTE120, a genome-scale metabolic model of Escherichia coli KTE120, version 2.01. It holds 3 reactions and 1 gene.

1. 3-fluorocyclohexadiene-cis,cis-1,2-diol-1-carboxylate:NAD+oxidoreductase (decarboxylating)
   3-Fluorocyclohexadiene-cis,cis-1,2-diol-1-carboxylate + Nicotinamide adenine dinucleotide -> 3-Fluorocatechol + Carbon dioxide + Nicotinamide adenine dinucleotide - reduced  (cytosol)
   Genes: WP_000347651.1

2. 4-fluorocyclohexadiene-cis,cis-1,2-diol-1-carboxylate:NAD+oxidoreductase (decarboxylating)
   4-Fluorocyclohexadiene-cis,cis-1,2-diol-1-carboxylate + Nicotinamide adenine dinucleotide <-> 4-Fluorocatechol + Carbon dioxide + Nicotinamide adenine dinucleotide - reduced  (cytosol)
   Genes: WP_000347651.1

3. 5-Fluorocyclohexadiene-cis,cis-1,2-diol-1-carboxylate:NAD+oxidoreductase (decarboxylating)
   5-Fluorocyclohexadiene-cis,cis-1,2-diol-1-carboxylate + Nicotinamide adenine dinucleotide <-> 4-Fluorocatechol + Carbon dioxide + Nicotinamide adenine dinucleotide - reduced  (cytosol)
   Genes: WP_000347651.1